Path2Models BMID000000141838: Tryptophan metabolism
Organism: Geodermatophilus obscurus (strain ATCC 25078 / DSM 43160 / JCM 3152 / G-20)
20 reactions and 43 genes.
The model assigns no subsystems; reactions are grouped by the KEGG pathway of their KEGG reaction, so a group may be only a fragment of its pathway. Arrows are two-way because the pipeline did not curate directions.

1. (S)-3-Hydroxybutanoyl-CoA hydro-lyase, EC 4.2.1.-, 4.2.1.116, 4.2.1.17, 4.2.1.55
   H2O + crotonoyl-CoA(4-) <=> (S)-3-hydroxybutanoyl-CoA(4-)  (intracellular)
   Genes: Gobs_1739 or Gobs_2232 or Gobs_3773 or MetaCyc_GI00_63_MONOMER or MetaCyc_GI00_911_MONOMER or MetaCyc_GI00_1662_MONOMER or MetaCyc_GI00_1684_MONOMER or MetaCyc_GI00_1767_MONOMER or MetaCyc_GI00_2102_MONOMER or MetaCyc_GI00_2260_MONOMER or MetaCyc_GI00_2550_MONOMER or MetaCyc_GI00_3707_MONOMER or MetaCyc_GI00_3816_MONOMER or MetaCyc_GI00_4142_MONOMER or MetaCyc_GI00_4174_MONOMER

2. (S)-3-Hydroxybutanoyl-CoA:NAD+ oxidoreductase, EC 1.1.1.157, 1.1.1.211, 1.1.1.35
   H(+) + NADH(2-) + acetoacetyl-CoA(4-) <=> (S)-3-hydroxybutanoyl-CoA(4-) + NAD(+)  (intracellular)
   Genes: Gobs_1912 or Gobs_4119

3. 2-oxoadipate dehydrogenase complex, EC 1.2.1.52, 1.2.4.2, 1.8.1.4, 2.3.1.61
   CoA + 2-oxoadipate(2-) + NAD(+) <=> NADH(2-) + CO(2) + glutaryl-CoA(5-)  (intracellular)
   Genes: Gobs_4170

4. Glutaryl-CoA:(acceptor) 2,3-oxidoreductase (decarboxylating), EC 1.3.8.6, 1.3.99.7
   CO(2) + crotonoyl-CoA(4-) + a reduced electron-transfer flavoprotein <=> Electron-transferring flavoprotein + glutaryl-CoA(5-)  (intracellular)
   Genes: Gobs_1809 or Gobs_2382

5. 5-Hydroxykynurenamine decarboxy-lyase, EC 4.1.1.28
   H(+) + 5-hydroxy-L-kynurenine <=> CO(2) + 5-hydroxykynurenamine  (intracellular)
   Genes: Gobs_3209

6. 5-Hydroxy-L-tryptophan decarboxy-lyase, EC 4.1.1.28
   H(+) + 5-hydroxy-L-tryptophan zwitterion <=> CO(2) + serotonin  (intracellular)
   Genes: Gobs_3209

7. L-tryptophan:oxygen 2-oxidoreductase (decarboxylating), EC 1.13.12.3
   dioxygen + L-tryptophan zwitterion <=> CO(2) + H2O + indole-3-acetamide  (intracellular)
   Genes: Gobs_1732

8. L-Tryptophan decarboxy-lyase, EC 4.1.1.28
   H(+) + L-tryptophan zwitterion <=> CO(2) + tryptaminium  (intracellular)
   Genes: Gobs_3209

9. Indole-3-acetamide hydro-lyase, EC 4.2.1.84
   indole-3-acetamide <=> indole-3-acetonitrile + H2O  (intracellular)
   Genes: Gobs_2330 or MetaCyc_GI00_2358_MONOMER

10. 3-Indoleacetonitrile aminohydrolase, EC 3.5.5.1
   H(+) + indole-3-acetonitrile + 2 H2O <=> H(+) + NH4(+) + indole-3-acetate  (intracellular)
   Genes: MetaCyc_GI00_51_MONOMER or MetaCyc_GI00_1759_MONOMER

11. Indole-3-acetamide amidohydrolase, EC 3.5.1.4
   H2O + indole-3-acetamide <=> NH4(+) + indole-3-acetate  (intracellular)
   Genes: Gobs_0303 or Gobs_1543 or Gobs_2037 or Gobs_4989 or MetaCyc_GI00_309_MONOMER or MetaCyc_GI00_1568_MONOMER or MetaCyc_GI00_2065_MONOMER or MetaCyc_GI00_2122_MONOMER or MetaCyc_GI00_5049_MONOMER

12. Acetyl-CoA:acetyl-CoA C-acetyltransferase, EC 2.3.1.16, 2.3.1.9
   CoA + acetoacetyl-CoA(4-) <=> 2 acetyl-CoA(4-)  (intracellular)
   Genes: Gobs_0306 or Gobs_0929 or Gobs_3827 or Gobs_4111

13. R02670, EC 1.11.1.21, 1.11.1.6
   2 H(+) + 2 hydrogen peroxide + 2 superoxide + Cinnavalininate <=> 2 3-hydroxyanthranilate + 4 dioxygen  (intracellular)
   Genes: Gobs_2125

14. 3-Hydroxy-L-kynurenine hydrolase, EC 3.7.1.3
   H2O + 3-hydroxy-L-kynurenine zwitterion <=> H(+) + L-alanine zwitterion + 3-hydroxyanthranilate  (intracellular)
   Genes: Gobs_1542 or MetaCyc_GI00_1567_MONOMER

15. 3-Hydroxyanthranilate:oxygen 3,4-oxidoreductase (decyclizing), EC 1.13.11.6
   H(+) + cis,cis-2-amino-3-(3-oxoprop-1-enyl)but-2-enedioate <=> 3-hydroxyanthranilate + dioxygen  (intracellular)

16. L-tryptophan:oxygen 2,3-oxidoreductase (decyclizing), EC 1.13.11.11, 1.13.11.52
   dioxygen + L-tryptophan zwitterion <=> N-formyl-L-kynurenine zwitterion  (intracellular)
   Genes: Gobs_2295

17. Formylkynurenine hydrolase, EC 3.7.1.3
   H(+) + N-formylanthranilate + L-alanine zwitterion <=> N-formyl-L-kynurenine zwitterion + H2O  (intracellular)
   Genes: Gobs_1542

18. L-Kynurenine,NADPH:oxygen oxidoreductase (3-hydroxylating), EC 1.14.13.9
   H2O + NADP(+) + 3-hydroxy-L-kynurenine zwitterion <=> H(+) + L-kynurenine zwitterion + dioxygen + NADPH  (intracellular)

19. L-Kynurenine hydrolase, EC 3.7.1.3
   H2O + L-kynurenine zwitterion <=> H(+) + anthranilate + L-alanine zwitterion  (intracellular)
   Genes: Gobs_1542 or MetaCyc_GI00_1567_MONOMER

20. R04293
   H2O + quinolinate(2-) <=> cis,cis-2-amino-3-(3-oxoprop-1-enyl)but-2-enedioate  (intracellular)